Folate biosynthesis in Pseudomonas aeruginosa
Subsystem of Pseudomonas_aeruginosa_W25637_SEED_model (liaochen1988/Source_code_for_Pseudomonas_Metabolomics_Paper), a genome-scale metabolic model of Pseudomonas aeruginosa. It holds 13 reactions and 14 genes.
The model file names no subsystems; reactions are grouped by the subsystem or pathway that their identifiers have in BiGG, VMH, KEGG or MetaCyc, so a group may be only a fragment of its pathway.

1. chorismate:L-glutamine aminotransferase, EC 2.6.1.85
   L-Glutamine + Chorismate <=> L-Glutamate + ADC  (cytosol_0)
   Genes: fig|287.6634.peg.681 or fig|287.6634.peg.681 or fig|287.6634.peg.4371

2. 7,8-dihydropteroate:L-glutamate ligase (ADP-forming), EC 6.3.2.12, 6.3.2.17
   ATP + L-Glutamate + Dihydropteroate => ADP + Phosphate + H+ + Dihydrofolate  (cytosol_0)
   Genes: fig|287.6634.peg.2064 and fig|287.6634.peg.2064

3. Tetrahydrofolate:L-glutamate gamma-ligase (ADP-forming), EC 6.3.2.17
   ATP + L-Glutamate + Tetrahydrofolate => ADP + Phosphate + H+ + THF-L-glutamate  (cytosol_0)
   Genes: fig|287.6634.peg.2064 and fig|287.6634.peg.2064

4. 4-amino-4-deoxychorismate pyruvate-lyase, EC 4.1.3.38
   ADC => Pyruvate + H+ + ABEE  (cytosol_0)
   Genes: fig|287.6634.peg.2264

5. 2 amino 4 hydroxy 6 hydroxymethyl 7 8 dihydropteridine diphosphate 4 aminobenzoate 2 amino 4 hydroxydihydropteridine 6 methenyltransferase, EC 2.5.1.15
   ABEE + 2-Amino-4-hydroxy-6-hydroxymethyl-7-8-dihydropteridinediphosphate => PPi + H+ + Dihydropteroate  (cytosol_0)
   Genes: fig|287.6634.peg.6005 or fig|287.6634.peg.2019

6. 2 amino 4 hydroxy 6 hydroxymethyl 7 8 dihydropteridine 4 aminobenzoate 2 amino 4 hydroxydihydropteridine 6 methenyltransferase, EC 2.5.1.15
   ABEE + 6-hydroxymethyl dihydropterin <=> H2O + Dihydropteroate  (cytosol_0)
   Genes: fig|287.6634.peg.6005 or fig|287.6634.peg.2019

7. GTP 8 9 hydrolase, EC 3.5.4.16
   H2O + GTP => Formamidopyrimidine nucleoside triphosphate  (cytosol_0)
   Genes: (fig|287.6634.peg.1663 or fig|287.6634.peg.4283) or fig|287.6634.peg.6978

8. formamidopyrimidine nucleoside triphosphate amidohydrolase, EC 3.5.4.16
   H2O + Formamidopyrimidine nucleoside triphosphate <=> Formate + H+ + 2,5-Diaminopyrimidine nucleoside triphosphate  (cytosol_0)
   Genes: (fig|287.6634.peg.1663 or fig|287.6634.peg.4283) or fig|287.6634.peg.6978

9. 2 5 Diaminopyrimidine nucleoside triphosphate mutase, EC 3.5.4.16
   2,5-Diaminopyrimidine nucleoside triphosphate <=> 2,5-Diamino-6-(5'-triphosphoryl-3',4'-trihydroxy-2'-oxopentyl)- amino-4-oxopyrimidine  (cytosol_0)
   Genes: (fig|287.6634.peg.4283 or fig|287.6634.peg.1663) or fig|287.6634.peg.6978

10. 2 Amino 4 hydroxy 6 erythro 1 2 3 trihydroxypropyl dihydropteridine triphosphate hydrolase, EC 3.5.4.16
   2,5-Diamino-6-(5'-triphosphoryl-3',4'-trihydroxy-2'-oxopentyl)- amino-4-oxopyrimidine => H2O + 7,8-Dihydroneopterin 3'-triphosphate  (cytosol_0)
   Genes: (fig|287.6634.peg.1663 or fig|287.6634.peg.4283) or fig|287.6634.peg.6978

11. 2 Amino 4 hydroxy 6 erythro 1 2 3 trihydroxypropyl dihydropteridine triphosphate phosphohydrolase alkaline optimum, EC 3.1.3.1
   3 H2O + 7,8-Dihydroneopterin 3'-triphosphate => 3 Phosphate + 3 H+ + Dihydroneopterin  (cytosol_0)
   Genes: fig|287.6634.peg.5617 or fig|287.6634.peg.1814

12. 2 amino 4 hydroxy 6 D erythro 1 2 3 trihydroxypropyl 7 8 dihydropteridine glycolaldehyde lyase, EC 4.1.2.25
   Dihydroneopterin <=> Glycolaldehyde + 6-hydroxymethyl dihydropterin  (cytosol_0)
   Genes: fig|287.6634.peg.629

13. ATP 2 amino 4 hydroxy 6 hydroxymethyl 7 8 dihydropteridine 6 pyrophosphotransferase, EC 2.7.6.3
   ATP + 6-hydroxymethyl dihydropterin <=> AMP + H+ + 2-Amino-4-hydroxy-6-hydroxymethyl-7-8-dihydropteridinediphosphate  (cytosol_0)
   Genes: fig|287.6634.peg.630 or fig|287.6634.peg.5982

Genes: fig|287.6634.peg.6005, fig|287.6634.peg.2019, fig|287.6634.peg.629, fig|287.6634.peg.1663, fig|287.6634.peg.4283, fig|287.6634.peg.6978, fig|287.6634.peg.630, fig|287.6634.peg.5982, fig|287.6634.peg.5617, fig|287.6634.peg.1814, fig|287.6634.peg.2264, fig|287.6634.peg.681, fig|287.6634.peg.4371, fig|287.6634.peg.2064